Pathway: Naphthalene degradation - Salmonella enterica subsp. enterica serovar Typhimurium 798
KEGG pathway sef00626
Organism: Salmonella enterica subsp. enterica serovar Typhimurium 798 (Prokaryotes > Bacteria > Enterobacteria > Salmonella)
Genes are placed on KEGG's reference pathway by orthology. The organism may not use every step.
Class: Metabolism > Xenobiotics biodegradation and metabolism

Reactions
  1-Hydroxymethylnaphthalene => 1-Naphthaldehyde. 1-Hydroxymethylnaphthalene + NAD+ <=> 1-Naphthaldehyde + NADH + H+ (R06917, EC 1.1.1.1). Catalysed by alcohol dehydrogenase: UMN798_4385; S-(hydroxymethyl)glutathione dehydrogenase / alcohol dehydrogenase: adhC (UMN798_1704); acetaldehyde dehydrogenase / alcohol dehydrogenase: adh (UMN798_1841); alcohol dehydrogenase, propanol-preferring: adhP (UMN798_1641).
  (2-Naphthyl)methanol => 2-Naphthaldehyde. (2-Naphthyl)methanol + NAD+ <=> 2-Naphthaldehyde + NADH + H+ (R06927, EC 1.1.1.1). Catalysed by alcohol dehydrogenase: UMN798_4385; S-(hydroxymethyl)glutathione dehydrogenase / alcohol dehydrogenase: adhC; acetaldehyde dehydrogenase / alcohol dehydrogenase: adh; alcohol dehydrogenase, propanol-preferring: adhP.
